One subsystem of AGORA2 Escherichia coli KTE159, a genome-scale metabolic model of Escherichia coli KTE159, version 2.01: 4 reactions and 3 genes.

reaction | equation | compartment | EC | gene rule | PMID
Dimethylallyltranstransferase | Dimethylallyl diphosphate + Isopentenyl diphosphate => Geranyl diphosphate + Diphosphate | cytosol | 2.5.1.1 | A31E_RS07170 and unknown gene and A31E_RS20060 and unknown gene | -
Geranyltranstransferase | Geranyl diphosphate + Isopentenyl diphosphate => Farnesyl diphosphate + Diphosphate | cytosol | 2.5.1.10 | unknown gene and A31E_RS20060 and unknown gene and A31E_RS07170 | -
Farnesyltranstransferase | Farnesyl diphosphate + Isopentenyl diphosphate => 2-trans,6-trans,10-trans-geranylgeranyl diphosphate(3-) + Diphosphate | cytosol | 2.5.1.29 | A31E_RS07170 | -
Farnesyltranstransferase (Trans, Trans, Cis-Geranylgeranyl Diphosphate-Generating) | Farnesyl diphosphate + Isopentenyl diphosphate => Diphosphate + trans,trans,cis-Geranylgeranyl diphosphate | cytosol | 2.5.1.- | A31E_RS00195 | -

Genes: A31E_RS07170, A31E_RS20060, A31E_RS00195

Subsystem: Cholesterol metabolism